Pathway: Biosynthesis of cofactors - Spiroplasma platyhelix
KEGG pathway splt01240
Organism: Spiroplasma platyhelix (Prokaryotes > Bacteria > Mycoplasmatota > Spiroplasma)
The steps and any description are KEGG's general ones. This genome's genes are matched to them by orthology.
Class: Pathway map

Adenine ribonucleotide biosynthesis, IMP => ADP,ATP (module M00049, partly present):
1) IMP => N6-(1,2-Dicarboxyethyl)-AMP. GTP + IMP + L-Aspartate <=> GDP + Orthophosphate + N6-(1,2-Dicarboxyethyl)-AMP (R01135, EC 6.3.4.4). Catalysed by adenylosuccinate synthase: purA (SPLAT_v1c06650).
2) N6-(1,2-Dicarboxyethyl)-AMP => AMP. N6-(1,2-Dicarboxyethyl)-AMP <=> Fumarate + AMP (R01083, EC 4.3.2.2). Catalysed by adenylosuccinate lyase: purB (SPLAT_v1c06640).
3) AMP => ADP. ATP + AMP <=> 2 ADP (R00127, EC 2.7.4.3). Catalysed by adenylate kinase: adk (SPLAT_v1c01150).
4) ADP => ATP. Reaction R00331. No gene is listed for this step.

Pyrimidine ribonucleotide biosynthesis, UMP => UDP/UTP,CDP/CTP (module M00052, partly present):
1) UMP <=> UDP. ATP + UMP <=> ADP + UDP (R00158, EC 2.7.4.22). Catalysed by uridylate kinase: pyrH (SPLAT_v1c02110).
2) UDP <=> UTP. Reaction R00156. No gene is listed for this step.
3) UTP => CTP. ATP + UTP + Ammonia <=> ADP + Orthophosphate + CTP (R00571, EC 6.3.4.2). Catalysed by CTP synthase: pyrG (SPLAT_v1c00770). Alternatively: ATP + UTP + L-Glutamine + H2O <=> ADP + Orthophosphate + CTP + L-Glutamate (R00573, EC 6.3.4.2). Catalysed by CTP synthase: pyrG.
4) CTP <=> CDP. Reaction R00570. No gene is listed for this step.

C1-unit interconversion, prokaryotes (module M00140, partly present):
1) Tetrahydrofolate => 5,10-Methylenetetrahydrofolate. 5,10-Methylenetetrahydrofolate + Glycine + H2O <=> Tetrahydrofolate + L-Serine (R00945, EC 2.1.2.1). Catalysed by glycine hydroxymethyltransferase: glyA (SPLAT_v1c00830).
2) 5,10-Methylenetetrahydrofolate <=> 5,10-Methenyltetrahydrofolate. 5,10-Methylenetetrahydrofolate + NADP+ <=> 5,10-Methenyltetrahydrofolate + NADPH (R01220, EC 1.5.1.5). Catalysed by methylenetetrahydrofolate dehydrogenase (NADP+) / methenyltetrahydrofolate cyclohydrolase: folD (SPLAT_v1c03390).
3) 5,10-Methenyltetrahydrofolate <=> 10-Formyltetrahydrofolate. 5,10-Methenyltetrahydrofolate + H2O <=> 10-Formyltetrahydrofolate + H+ (R01655, EC 3.5.4.9). Catalysed by methylenetetrahydrofolate dehydrogenase (NADP+) / methenyltetrahydrofolate cyclohydrolase: folD.
4) 10-Formyltetrahydrofolate => Tetrahydrofolate. Reaction R00943. No gene is listed for this step.

Further reactions:
* L-Glutamate => L-Glutamyl-tRNA(Glu). tRNA(Glu) + L-Glutamate + ATP <=> L-Glutamyl-tRNA(Glu) + Diphosphate + AMP (R05578, EC 6.1.1.24). Catalysed by nondiscriminating glutamyl-tRNA synthetase: gltX (SPLAT_v1c00720).
* 5-Amino-6-(5'-phospho-D-ribitylamino)uracil => 5-Amino-6-(1-D-ribitylamino)uracil. 5-Amino-6-(5'-phospho-D-ribitylamino)uracil + H2O <=> 5-Amino-6-(1-D-ribitylamino)uracil + Orthophosphate (R07280, EC 3.1.3.104). Catalysed by 5-amino-6-(5-phospho-D-ribitylamino)uracil phosphatase: SPLAT_v1c04620.
* Riboflavin => FMN. ATP + Riboflavin <=> ADP + FMN (R00549, EC 2.7.1.26). Catalysed by riboflavin kinase / FMN adenylyltransferase: ribF (SPLAT_v1c04690).
* FMN => FAD. ATP + FMN <=> Diphosphate + FAD (R00161, EC 2.7.7.2). Catalysed by riboflavin kinase / FMN adenylyltransferase: ribF.
* Adenylyl-[sulfur-carrier protein] => Thiocarboxy-[sulfur-carrier protein]. [Enzyme]-S-sulfanylcysteine + Adenylyl-[sulfur-carrier protein] + Reduced acceptor <=> AMP + Thiocarboxy-[sulfur-carrier protein] + [Enzyme]-cysteine + Acceptor (R07461, EC 2.8.1.4). Catalysed by tRNA uracil 4-sulfurtransferase: thiI (SPLAT_v1c03070).
* Cob(II)yrinate a,c diamide => Adenosyl cobyrinate a,c diamide. 2 ATP + 2 Cob(II)yrinate a,c diamide + [Reduced NADPH---hemoprotein reductase] <=> 2 Triphosphate + 2 Adenosyl cobyrinate a,c diamide + [Oxidized NADPH---hemoprotein reductase] (R12184, EC 2.5.1.17). Catalysed by cob(I)alamin adenosyltransferase: cobA (SPLAT_v1c04670).
* Nicotinate D-ribonucleotide => Deamino-NAD+. ATP + Nicotinate D-ribonucleotide <=> Diphosphate + Deamino-NAD+ (R03005, EC 2.7.7.18). Catalysed by nicotinate-nucleotide adenylyltransferase: nadD (SPLAT_v1c03780).
* Deamino-NAD+ => NAD+. ATP + Deamino-NAD+ + Ammonia <=> AMP + Diphosphate + NAD+ (R00189, EC 6.3.1.5). Catalysed by NAD+ synthase: nadE (SPLAT_v1c05200).
* D-Fructose 6-phosphate => D-Mannose 6-phosphate. D-Mannose 6-phosphate <=> D-Fructose 6-phosphate (R00772, EC 5.3.1.8). Catalysed by mannose-6-phosphate isomerase: manA (SPLAT_v1c03220).
* Dihydropteroate => Dihydrofolate. ATP + Dihydropteroate + L-Glutamate <=> ADP + Orthophosphate + Dihydrofolate (R02237, EC 6.3.2.12, 6.3.2.17). Catalysed by dihydrofolate synthase / folylpolyglutamate synthase: folC (SPLAT_v1c06360).
* Dihydrofolate <=> Tetrahydrofolate. Tetrahydrofolate + NAD+ <=> Dihydrofolate + NADH + H+ (R00936, EC 1.5.1.3). Catalysed by dihydrofolate reductase: dfrA (SPLAT_v1c03700).
* Dihydrofolate <=> Tetrahydrofolate. Tetrahydrofolate + NADP+ <=> Dihydrofolate + NADPH + H+ (R00939, EC 1.5.1.3). Catalysed by dihydrofolate reductase: dfrA.
* D-4'-Phosphopantothenate => (R)-4'-Phosphopantothenoyl-L-cysteine. CTP + D-4'-Phosphopantothenate + L-Cysteine <=> CMP + Diphosphate + (R)-4'-Phosphopantothenoyl-L-cysteine (R04231, EC 6.3.2.5). Catalysed by phosphopantothenoylcysteine decarboxylase / phosphopantothenate---cysteine ligase: dfp (SPLAT_v1c05220).
* (R)-4'-Phosphopantothenoyl-L-cysteine => Pantetheine 4'-phosphate. (R)-4'-Phosphopantothenoyl-L-cysteine <=> Pantetheine 4'-phosphate + CO2 (R03269, EC 4.1.1.36). Catalysed by phosphopantothenoylcysteine decarboxylase / phosphopantothenate---cysteine ligase: dfp.
* Thiamine => Thiamin diphosphate. ATP + Thiamine <=> AMP + Thiamin diphosphate (R00619, EC 2.7.6.2). Catalysed by thiamine pyrophosphokinase: thiN (SPLAT_v1c03930).
* Pantothenate => D-4'-Phosphopantothenate. ATP + Pantothenate <=> ADP + D-4'-Phosphopantothenate (R03018, EC 2.7.1.33). Catalysed by type III pantothenate kinase: coaX (SPLAT_v1c03090).
* Dephospho-CoA => CoA. ATP + Dephospho-CoA <=> ADP + CoA (R00130, EC 2.7.1.24). Catalysed by dephospho-CoA kinase: coaE (SPLAT_v1c01420).
* NAD+ => NADP+. ATP + NAD+ <=> ADP + NADP+ (R00104, EC 2.7.1.23). Catalysed by NAD+ kinase: ppnK (SPLAT_v1c04590).
* Dihydrofolate <=> Folate. Dihydrofolate + NAD+ <=> Folate + NADH + H+ (R02235, EC 1.5.1.3). Catalysed by dihydrofolate reductase: dfrA.
* Folate => Tetrahydrofolate. Tetrahydrofolate + 2 NAD+ <=> Folate + 2 NADH + 2 H+ (R00937, EC 1.5.1.3). Catalysed by dihydrofolate reductase: dfrA.
* Tetrahydrofolate <=> THF-L-glutamate. ATP + Tetrahydrofolate + L-Glutamate <=> ADP + Orthophosphate + THF-L-glutamate (R00942, EC 6.3.2.17). Catalysed by dihydrofolate synthase / folylpolyglutamate synthase: folC.
* Folate => Tetrahydrofolate. Tetrahydrofolate + 2 NADP+ <=> Folate + 2 NADPH + 2 H+ (R00940, EC 1.5.1.3). Catalysed by dihydrofolate reductase: dfrA.
* Dihydrofolate <=> Folate. Dihydrofolate + NADP+ <=> Folate + NADPH + H+ (R02236, EC 1.5.1.3). Catalysed by dihydrofolate reductase: dfrA.
* Enzyme N6-(dihydrolipoyl)lysine <=> Enzyme N6-(lipoyl)lysine. Enzyme N6-(dihydrolipoyl)lysine + NAD+ <=> Enzyme N6-(lipoyl)lysine + NADH + H+ (R07618, EC 1.8.1.4). Catalysed by dihydrolipoyl dehydrogenase: pdhD (SPLAT_v1c02130).
* L-Methionine => S-Adenosyl-L-methionine. Orthophosphate + Diphosphate + S-Adenosyl-L-methionine <=> ATP + L-Methionine + H2O (R00177, EC 2.5.1.6). Catalysed by S-adenosylmethionine synthetase: metK (SPLAT_v1c05550).
* Cob(I)alamin => Cobamide coenzyme. ATP + Cob(I)alamin <=> Triphosphate + Cobamide coenzyme (R01492, EC 2.5.1.17). Catalysed by cob(I)alamin adenosyltransferase: cobA.
* Octanoic acid => [Lipoyl-carrier protein E2]-N6-octanoyl-L-lysine. ATP + Octanoic acid + Lipoyl-carrier protein E2 <=> [Lipoyl-carrier protein E2]-N6-octanoyl-L-lysine + AMP + Diphosphate (R12429, EC 6.3.1.20). Catalysed by lipoate---protein ligase: lplA (SPLAT_v1c02180).
* 7,8-Dihydrobiopterin => Tetrahydrobiopterin. Tetrahydrobiopterin + NADP+ <=> 7,8-Dihydrobiopterin + NADPH + H+ (R11765, EC 1.5.1.3). Catalysed by dihydrofolate reductase: dfrA.
* THF-polyglutamate <=> THF-polyglutamate. ATP + THF-polyglutamate(n) + L-Glutamate <=> ADP + Orthophosphate + THF-polyglutamate(n+1) (R04241, EC 6.3.2.17). Catalysed by dihydrofolate synthase / folylpolyglutamate synthase: folC.
